# Monobactam biosynthesis - Burkholderia sp. MS389
KEGG pathway burm00261
Organism: Burkholderia sp. MS389 (Prokaryotes > Bacteria > Betaproteobacteria > Burkholderia)
Projected from a reference pathway through KEGG orthologs, so not all of it need apply to this organism.
Only part of this genome's gene assignments is listed here.
Class: Metabolism > Biosynthesis of other secondary metabolites

Reactions:
* L-Aspartate => 4-Phospho-L-aspartate. ATP + L-Aspartate <=> ADP + 4-Phospho-L-aspartate (R00480, EC 2.7.2.4). Catalysed by aspartate kinase: GJG85_11060.
* Sulfate => Adenylyl sulfate. ATP + Sulfate <=> Diphosphate + Adenylyl sulfate (R00529, EC 2.7.7.4). Catalysed by sulfate adenylyltransferase subunit 1: GJG85_13095; sulfate adenylyltransferase subunit 2: cysD (GJG85_13100).
* Pyruvate + L-Aspartate 4-semialdehyde => (2S,4S)-4-Hydroxy-2,3,4,5-tetrahydrodipicolinate. L-Aspartate 4-semialdehyde + Pyruvate <=> (2S,4S)-4-Hydroxy-2,3,4,5-tetrahydrodipicolinate + H2O (R10147, EC 4.3.3.7). Catalysed by 4-hydroxy-tetrahydrodipicolinate synthase: GJG85_11160, dapA (GJG85_15625), GJG85_25060, GJG85_30010, GJG85_30975.
* (2S,4S)-4-Hydroxy-2,3,4,5-tetrahydrodipicolinate => 2,3,4,5-Tetrahydrodipicolinate. 2,3,4,5-Tetrahydrodipicolinate + NAD+ + H2O <=> (2S,4S)-4-Hydroxy-2,3,4,5-tetrahydrodipicolinate + NADH + H+ (R04198, EC 1.17.1.8). Catalysed by 4-hydroxy-tetrahydrodipicolinate reductase: dapB (GJG85_03310).
* (2S,4S)-4-Hydroxy-2,3,4,5-tetrahydrodipicolinate => 2,3,4,5-Tetrahydrodipicolinate. 2,3,4,5-Tetrahydrodipicolinate + NADP+ + H2O <=> (2S,4S)-4-Hydroxy-2,3,4,5-tetrahydrodipicolinate + NADPH + H+ (R04199, EC 1.17.1.8). Catalysed by 4-hydroxy-tetrahydrodipicolinate reductase: dapB.

Other genes on the map:
* asd (GJG85_29180): (GenBank) aspartate-semialdehyde dehydrogenase [K00133; EC 1.2.1.11]
